Pyruvate metabolism in [Clostridium] sp. CAG:632 (metagenomic species pangenome msp_0582)
Subsystem of Gut microbiome atlas model msp_0582, a genome-scale metabolic model of [Clostridium] sp. CAG:632 (metagenomic species pangenome msp_0582). It holds 13 reactions.
The model file names no subsystems; reactions are grouped by the subsystem or pathway that their identifiers have in BiGG, VMH, KEGG or MetaCyc, so a group may be only a fragment of its pathway.

- PPi + AMP + Phosphoenolpyruvate → ATP + Phosphate + Pyruvate + H+ in the cytosol. ATP:pyruvate,orthophosphate phosphotransferase (EC 2.7.9.1), no gene assigned.
- CoA + Pyruvate → Acetyl-CoA + Formate in the cytosol. Acetyl-CoA:formate C-acetyltransferase (EC 2.3.1.54), no gene assigned.
- NAD + L-Malate ⇌ NADH + CO2 + Pyruvate in the cytosol. (S)-Malate:NADP+ oxidoreductase(oxaloacetate-decarboxylating) (EC 1.1.1.38, 1.1.1.39, 1.1.1.40, 4.1.1.3), no gene assigned.
- NADP + L-Malate ⇌ NADPH + CO2 + Pyruvate in the cytosol. (S)-Malate:NADP+ oxidoreductase(oxaloacetate-decarboxylating) (EC 1.1.1.38, 1.1.1.39, 1.1.1.40, 4.1.1.3), no gene assigned.
- NADH + Pyruvate + H+ → NAD + D-Lactate in the cytosol. (R)-Lactate:NAD+ oxidoreductase (EC 1.1.1.28), no gene assigned.
- Oxaloacetate + H+ → CO2 + Pyruvate in the cytosol. Oxaloacetate carboxy-lyase (EC 4.1.1.3), no gene assigned.
- CoA + Acetyl adenylate → AMP + Acetyl-CoA in the cytosol. Acetyl adenylate:CoA ligase (AMP-forming) (EC 6.2.1.1), no gene assigned.
- PPi + Acetyl adenylate → ATP + Acetate + H+ in the cytosol. Acetate:CoA ligase (AMP-forming) (EC 6.2.1.1), no gene assigned.
- H2O + Acetylphosphate → Phosphate + Acetate + 2 H+ in the cytosol. Acetyl phosphate phosphohydrolase (EC 3.6.1.7), no gene assigned.
- H2O + (R)-S-Lactoylglutathione → GSH + H+ + D-Lactate in the cytosol. S-(2-Hydroxyacyl)glutathione hydrolase (EC 3.1.2.6), no gene assigned.
- Phosphoenolpyruvate + NDP → Pyruvate + NTP in the cytosol. NTP:pyruvate O2-phosphotransferase (EC 2.7.1.40), no gene assigned.
- (R)-S-Lactoylglutathione → GSH + 2-Oxopropanal in the cytosol. (R)-S-Lactoylglutathione methylglyoxal-lyase (isomerizing) (EC 4.4.1.5), no gene assigned.
- NADH + H+ + 2-Oxopropanal → NAD + D-Lactaldehyde in the cytosol. (R)-Lactaldehyde:NAD+ oxidoreductase (EC 1.1.1.78, 1.1.1.79, 1.1.1.21), no gene assigned.